One subsystem of AGORA2 Salmonella enterica subsp enterica serovar Paratyphi C strain, a genome-scale metabolic model of Salmonella enterica subsp enterica serovar Paratyphi C strain, version 2.01: 131 reactions and 11 genes.

- 2-methylpropionyl-ACP,isobutyryl-ACP + proton + Malonyl-[acyl-carrier protein] -> 4-methyl-3-oxo-pentanoyl-ACP + acyl carrier protein + Carbon dioxide in the cytosol. 2-methylpropionyl-ACPmalonyl-[acyl-carrier-protein] C-acyltransferase (decarboxylating) (EC 2.3.1.41), encoded by SPC_RS12725 and SPC_RS12705.
- 4-methyl-3-oxo-pentanoyl-ACP + proton + Nicotinamide adenine dinucleotide phosphate - reduced <-> 4-methyl-3-hydroxy-pentanoyl-ACP + Nicotinamide adenine dinucleotide phosphate in the cytosol. 4-methyl-3-oxo-pentanoyl-ACPNADP+ oxidoreductase (EC 1.1.1.100), encoded by SPC_RS12715.
- 3-methylbutanoyl-ACP,isovaleryl-ACP + proton + Malonyl-[acyl-carrier protein] -> 5-methyl-3-oxo-hexanoyl-ACP + acyl carrier protein + Carbon dioxide in the cytosol. 3-methylbutanoyl-ACPmalonyl-[acyl-carrier-protein] C-acyltransferase (decarboxylating) (EC 2.3.1.41), encoded by SPC_RS12705 and SPC_RS12725.
- 5-methyl-3-oxo-hexanoyl-ACP + proton + Nicotinamide adenine dinucleotide phosphate - reduced <-> 5-methyl-3-hydroxy-hexanoyl-ACP + Nicotinamide adenine dinucleotide phosphate in the cytosol. 5-methyl-3-oxo-hexanoyl-ACPNADP+ oxidoreductase (EC 1.1.1.100), encoded by SPC_RS12715.
- 5-methyl-3-hydroxy-hexanoyl-ACP -> 5-methyl-trans-hex-2-enoyl-ACP + Water in the cytosol. 5-methyl-3-hydroxy-hexanoyl-ACP hydro-lyase (EC 4.2.1.59), no gene assigned.
- 5-methyl-trans-hex-2-enoyl-ACP + proton + Nicotinamide adenine dinucleotide - reduced -> 5-methyl-hexanoyl-ACP + Nicotinamide adenine dinucleotide in the cytosol. 5-methyl-trans-hex-2-enoyl-ACPNAD+ oxidoreductase (A-specific) (EC 1.3.1.9), encoded by SPC_RS10120.
- 5-methyl-hexanoyl-ACP + proton + Malonyl-[acyl-carrier protein] -> 7-methyl-3-oxo-octanoyl-ACP + acyl carrier protein + Carbon dioxide in the cytosol. 5-methyl-hexanoyl-ACPmalonyl-[acyl-carrier-protein] C-acyltransferase (decarboxylating) (EC 2.3.1.41), encoded by SPC_RS12725 and SPC_RS12705.
- 7-methyl-3-oxo-octanoyl-ACP + proton + Nicotinamide adenine dinucleotide phosphate - reduced <-> 7-methyl-3-hydroxy-octanoyl-ACP + Nicotinamide adenine dinucleotide phosphate in the cytosol. 7-methyl-3-oxo-octanoyl-ACPNADP+ oxidoreductase (EC 1.1.1.100), encoded by SPC_RS12715.
- 7-methyl-3-hydroxy-octanoyl-ACP -> 7-methyl-trans-oct-2-enoyl-ACP + Water in the cytosol. 7-methyl-3-hydroxy-octanoyl-ACP hydro-lyase (EC 4.2.1.59), no gene assigned.
- 7-methyl-trans-oct-2-enoyl-ACP + proton + Nicotinamide adenine dinucleotide - reduced -> 7-methyl-octanoyl-ACP + Nicotinamide adenine dinucleotide in the cytosol. 7-methyl-trans-oct-2-enoyl-ACPNAD+ oxidoreductase (A-specific) (EC 1.3.1.9), encoded by SPC_RS10120.
- 7-methyl-octanoyl-ACP + proton + Malonyl-[acyl-carrier protein] -> 9-methyl-3-oxo-decanoyl-ACP + acyl carrier protein + Carbon dioxide in the cytosol. 7-methyl-octanoyl-ACPmalonyl-[acyl-carrier-protein] C-acyltransferase (decarboxylating) (EC 2.3.1.41), encoded by SPC_RS12705 and SPC_RS12725.
- 9-methyl-3-oxo-decanoyl-ACP + proton + Nicotinamide adenine dinucleotide phosphate - reduced <-> 9-methyl-3-hydroxy-decanoyl-ACP + Nicotinamide adenine dinucleotide phosphate in the cytosol. 9-methyl-3-oxo-decanoyl-ACPNADP+ oxidoreductase (EC 1.1.1.100), encoded by SPC_RS12715.
- 9-methyl-3-hydroxy-decanoyl-ACP -> 9-methyl-trans-dec-2-enoyl-ACP + Water in the cytosol. 9-methyl-3-hydroxy-decanoyl-ACP hydro-lyase (EC 4.2.1.59), no gene assigned.
- 9-methyl-trans-dec-2-enoyl-ACP + proton + Nicotinamide adenine dinucleotide - reduced -> 9-methyl-decanoyl-ACP + Nicotinamide adenine dinucleotide in the cytosol. 9-methyl-trans-dec-2-enoyl-ACPNAD+ oxidoreductase (A-specific) (EC 1.3.1.9), encoded by SPC_RS10120.
- 9-methyl-decanoyl-ACP + proton + Malonyl-[acyl-carrier protein] -> 11-methyl-3-oxo-dodecanoyl-ACP + acyl carrier protein + Carbon dioxide in the cytosol. 9-methyl-decanoyl-ACPmalonyl-[acyl-carrier-protein] C-acyltransferase (decarboxylating) (EC 2.3.1.41), encoded by SPC_RS12705 and SPC_RS12725.
- 11-methyl-3-oxo-dodecanoyl-ACP + proton + Nicotinamide adenine dinucleotide phosphate - reduced <-> 11-methyl-3-hydroxy-dodecanoyl-ACP + Nicotinamide adenine dinucleotide phosphate in the cytosol. 11-methyl-3-oxo-dodecanoyl-ACPNADP+ oxidoreductase (EC 1.1.1.100), encoded by SPC_RS12715.
- 11-methyl-3-hydroxy-dodecanoyl-ACP -> 11-methyl-trans-dodec-2-enoyl-ACP + Water in the cytosol. 11-methyl-3-hydroxy-dodecanoyl-ACP hydro-lyase (EC 4.2.1.59), no gene assigned.
- 11-methyl-trans-dodec-2-enoyl-ACP + proton + Nicotinamide adenine dinucleotide - reduced -> 11-methyl-dodecanoyl-ACP + Nicotinamide adenine dinucleotide in the cytosol. 11-methyl-trans-dodec-2-enoyl-ACPNAD+ oxidoreductase (A-specific) (EC 1.3.1.9), encoded by SPC_RS10120.
- 11-methyl-dodecanoyl-ACP + proton + Malonyl-[acyl-carrier protein] -> 13-methyl-3-oxo-tetra-decanoyl-ACP + acyl carrier protein + Carbon dioxide in the cytosol. 11-methyl-dodecanoyl-ACPmalonyl-[acyl-carrier-protein] C-acyltransferase (decarboxylating) (EC 2.3.1.41), encoded by SPC_RS12705 and SPC_RS12725.
- 13-methyl-3-oxo-tetra-decanoyl-ACP + proton + Nicotinamide adenine dinucleotide phosphate - reduced <-> 13-methyl-3-hydroxy-tetra-decanoyl-ACP + Nicotinamide adenine dinucleotide phosphate in the cytosol. 13-methyl-3-oxo-tetra-decanoyl-ACPNADP+ oxidoreductase (EC 1.1.1.100), encoded by SPC_RS12715.
- 13-methyl-3-hydroxy-tetra-decanoyl-ACP -> 13-methyl-trans-tetra-dec-2-enoyl-ACP + Water in the cytosol. 13-methyl-3-hydroxy-tetra-decanoyl-ACP hydro-lyase (EC 4.2.1.59), no gene assigned.
- 13-methyl-trans-tetra-dec-2-enoyl-ACP + proton + Nicotinamide adenine dinucleotide - reduced -> 13-methyl-tetra-decanoyl-ACP + Nicotinamide adenine dinucleotide in the cytosol. 13-methyl-trans-tetra-dec-2-enoyl-ACPNAD+ oxidoreductase (A-specific) (EC 1.3.1.9), encoded by SPC_RS10120.
- 13-methyl-tetra-decanoyl-ACP + proton + Malonyl-[acyl-carrier protein] -> 15-methyl-3-oxo-hexa-decanoyl-ACP + acyl carrier protein + Carbon dioxide in the cytosol. 13-methyl-tetra-decanoyl-ACPmalonyl-[acyl-carrier-protein] C-acyltransferase (decarboxylating) (EC 2.3.1.41), encoded by SPC_RS12725 and SPC_RS12705.
- 15-methyl-3-oxo-hexa-decanoyl-ACP + proton + Nicotinamide adenine dinucleotide phosphate - reduced <-> 15-methyl-3-hydroxy-hexa-decanoyl-ACP + Nicotinamide adenine dinucleotide phosphate in the cytosol. 15-methyl-3-oxo-hexa-decanoyl-ACPNADP+ oxidoreductase (EC 1.1.1.100), encoded by SPC_RS12715.
- 15-methyl-3-hydroxy-hexa-decanoyl-ACP -> 15-methyl-trans-hexa-dec-2-enoyl-ACP + Water in the cytosol. 15-methyl-3-hydroxy-hexa-decanoyl-ACP hydro-lyase (EC 4.2.1.59), no gene assigned.
- 15-methyl-trans-hexa-dec-2-enoyl-ACP + proton + Nicotinamide adenine dinucleotide - reduced -> 15-methyl-hexa-decanoyl-ACP + Nicotinamide adenine dinucleotide in the cytosol. 15-methyl-trans-hexa-dec-2-enoyl-ACPNAD+ oxidoreductase (A-specific) (EC 1.3.1.9), encoded by SPC_RS10120.
- 2-methylbutanoyl-ACP,2-methylbutyryl-ACP + proton + Malonyl-[acyl-carrier protein] -> 4-methyl-3-oxo-hexanoyl-ACP + acyl carrier protein + Carbon dioxide in the cytosol. 4-methyl-3-oxo-hexanoyl-ACPmalonyl-[acyl-carrier-protein] C-acyltransferase (decarboxylating) (EC 2.3.1.41), encoded by SPC_RS12705 and SPC_RS12725.
- 4-methyl-3-oxo-hexanoyl-ACP + proton + Nicotinamide adenine dinucleotide phosphate - reduced <-> 4-methyl-3-hydroxy-hexanoyl-ACP + Nicotinamide adenine dinucleotide phosphate in the cytosol. 4-methyl-3-oxo-hexanoyl-ACPNADP+ oxidoreductase (EC 1.1.1.100), encoded by SPC_RS12715.
- 4-methyl-3-hydroxy-hexanoyl-ACP -> 4-methyl-trans-hex-2-enoyl-ACP + Water in the cytosol. 4-methyl-3-hydroxy-hexanoyl-ACP hydro-lyase (EC 4.2.1.59), no gene assigned.
- 4-methyl-trans-hex-2-enoyl-ACP + proton + Nicotinamide adenine dinucleotide - reduced -> 4-methyl-hexanoyl-ACP + Nicotinamide adenine dinucleotide in the cytosol. 4-methyl-trans-hex-2-enoyl-ACPNAD+ oxidoreductase (A-specific) (EC 1.3.1.9), encoded by SPC_RS10120.
- 4-methyl-hexanoyl-ACP + proton + Malonyl-[acyl-carrier protein] -> 6-methyl-3-oxo-octanoyl-ACP + acyl carrier protein + Carbon dioxide in the cytosol. 4-methyl-hexanoyl-ACPmalonyl-[acyl-carrier-protein] C-acyltransferase (decarboxylating) (EC 2.3.1.41), encoded by SPC_RS12705 and SPC_RS12725.
- 6-methyl-3-oxo-octanoyl-ACP + proton + Nicotinamide adenine dinucleotide phosphate - reduced <-> 6-methyl-3-hydroxy-octanoyl-ACP + Nicotinamide adenine dinucleotide phosphate in the cytosol. 6-methyl-3-oxo-octanoyl-ACPNADP+ oxidoreductase (EC 1.1.1.100), encoded by SPC_RS12715.
- 6-methyl-3-hydroxy-octanoyl-ACP -> 6-methyl-trans-oct-2-enoyl-ACP + Water in the cytosol. 6-methyl-3-hydroxy-octanoyl-ACP hydro-lyase (EC 4.2.1.59), no gene assigned.
- 6-methyl-trans-oct-2-enoyl-ACP + proton + Nicotinamide adenine dinucleotide - reduced -> 6-methyl-octanoyl-ACP + Nicotinamide adenine dinucleotide in the cytosol. 6-methyl-trans-oct-2-enoyl-ACPNAD+ oxidoreductase (A-specific) (EC 1.3.1.9), encoded by SPC_RS10120.
- 6-methyl-octanoyl-ACP + proton + Malonyl-[acyl-carrier protein] -> 8-methyl-3-oxo-decanoyl-ACP + acyl carrier protein + Carbon dioxide in the cytosol. 6-methyl-octanoyl-ACPmalonyl-[acyl-carrier-protein] C-acyltransferase (decarboxylating) (EC 2.3.1.41), encoded by SPC_RS12705 and SPC_RS12725.
- 8-methyl-3-oxo-decanoyl-ACP + proton + Nicotinamide adenine dinucleotide phosphate - reduced <-> 8-methyl-3-hydroxy-decanoyl-ACP + Nicotinamide adenine dinucleotide phosphate in the cytosol. 8-methyl-3-oxo-decanoyl-ACPNADP+ oxidoreductase (EC 1.1.1.100), encoded by SPC_RS12715.
- 8-methyl-3-hydroxy-decanoyl-ACP -> 8-methyl-trans-dec-2-enoyl-ACP + Water in the cytosol. 8-methyl-3-hydroxy-decanoyl-ACP hydro-lyase (EC 4.2.1.59), no gene assigned.
- 8-methyl-trans-dec-2-enoyl-ACP + proton + Nicotinamide adenine dinucleotide - reduced -> 8-methyl-decanoyl-ACP + Nicotinamide adenine dinucleotide in the cytosol. 8-methyl-trans-dec-2-enoyl-ACPNAD+ oxidoreductase (A-specific) (EC 1.3.1.9), encoded by SPC_RS10120.
- 8-methyl-decanoyl-ACP + proton + Malonyl-[acyl-carrier protein] -> 10-methyl-3-oxo-dodecanoyl-ACP + acyl carrier protein + Carbon dioxide in the cytosol. 8-methyl-decanoyl-ACPmalonyl-[acyl-carrier-protein] C-acyltransferase (decarboxylating) (EC 2.3.1.41), encoded by SPC_RS12705 and SPC_RS12725.
- 10-methyl-3-oxo-dodecanoyl-ACP + proton + Nicotinamide adenine dinucleotide phosphate - reduced <-> 10-methyl-3-hydroxy-dodecanoyl-ACP + Nicotinamide adenine dinucleotide phosphate in the cytosol. 10-methyl-3-oxo-dodecanoyl-ACPNADP+ oxidoreductase (EC 1.1.1.100), encoded by SPC_RS12715.
- 10-methyl-3-hydroxy-dodecanoyl-ACP -> 10-methyl-trans-dodec-2-enoyl-ACP + Water in the cytosol. 10-methyl-3-hydroxy-dodecanoyl-ACP hydro-lyase (EC 4.2.1.59), no gene assigned.
- 10-methyl-trans-dodec-2-enoyl-ACP + proton + Nicotinamide adenine dinucleotide - reduced -> 10-methyl-dodecanoyl-ACP + Nicotinamide adenine dinucleotide in the cytosol. 10-methyl-trans-dodec-2-enoyl-ACPNAD+ oxidoreductase (A-specific) (EC 1.3.1.9), encoded by SPC_RS10120.
- 10-methyl-dodecanoyl-ACP + proton + Malonyl-[acyl-carrier protein] -> 12-methyl-3-oxo-tetra-decanoyl-ACP + acyl carrier protein + Carbon dioxide in the cytosol. 10-methyl-dodecanoyl-ACPmalonyl-[acyl-carrier-protein] C-acyltransferase (decarboxylating) (EC 2.3.1.41), encoded by SPC_RS12705 and SPC_RS12725.
- 12-methyl-3-oxo-tetra-decanoyl-ACP + proton + Nicotinamide adenine dinucleotide phosphate - reduced <-> 12-methyl-3-hydroxy-tetra-decanoyl-ACP + Nicotinamide adenine dinucleotide phosphate in the cytosol. 12-methyl-3-oxo-tetra-decanoyl-ACPNADP+ oxidoreductase (EC 1.1.1.100), encoded by SPC_RS12715.
- 12-methyl-3-hydroxy-tetra-decanoyl-ACP -> 12-methyl-trans-tetra-dec-2-enoyl-ACP + Water in the cytosol. 12-methyl-3-hydroxy-tetra-decanoyl-ACP hydro-lyase (EC 4.2.1.59), no gene assigned.
- 12-methyl-trans-tetra-dec-2-enoyl-ACP + proton + Nicotinamide adenine dinucleotide - reduced -> 12-methyl-tetra-decanoyl-ACP + Nicotinamide adenine dinucleotide in the cytosol. 12-methyl-trans-tetra-dec-2-enoyl-ACPNAD+ oxidoreductase (A-specific) (EC 1.3.1.9), encoded by SPC_RS10120.
- 12-methyl-tetra-decanoyl-ACP + proton + Malonyl-[acyl-carrier protein] -> 14-methyl-3-oxo-hexa-decanoyl-ACP + acyl carrier protein + Carbon dioxide in the cytosol. 12-methyl-tetra-decanoyl-ACPmalonyl-[acyl-carrier-protein] C-acyltransferase (decarboxylating) (EC 2.3.1.41), encoded by SPC_RS12705 and SPC_RS12725.
- 14-methyl-3-oxo-hexa-decanoyl-ACP + proton + Nicotinamide adenine dinucleotide phosphate - reduced <-> 14-methyl-3-hydroxy-hexa-decanoyl-ACP + Nicotinamide adenine dinucleotide phosphate in the cytosol. 14-methyl-3-oxo-hexa-decanoyl-ACPNADP+ oxidoreductase (EC 1.1.1.100), encoded by SPC_RS12715.
- 14-methyl-3-hydroxy-hexa-decanoyl-ACP -> 14-methyl-trans-hexa-dec-2-enoyl-ACP + Water in the cytosol. 14-methyl-3-hydroxy-hexa-decanoyl-ACP hydro-lyase (EC 4.2.1.59), no gene assigned.
- 14-methyl-trans-hexa-dec-2-enoyl-ACP + proton + Nicotinamide adenine dinucleotide - reduced -> 14-methyl-hexa-decanoyl-ACP + Nicotinamide adenine dinucleotide in the cytosol. 14-methyl-trans-hexa-dec-2-enoyl-ACPNAD+ oxidoreductase (A-specific) (EC 1.3.1.9), encoded by SPC_RS10120.
- 10-methyl-trans-undec-2-enoyl-ACP + proton + Nicotinamide adenine dinucleotide - reduced -> 10-methyl-undecanoyl-ACP + Nicotinamide adenine dinucleotide in the cytosol. 10-methyl-trans-undec-2-enoyl-ACPNAD+ oxidoreductase (A-specific) (EC 1.3.1.9), encoded by SPC_RS10120.
- 10-methyl-undecanoyl-ACP + proton + Malonyl-[acyl-carrier protein] -> 12-methyl-3-oxo-tridecanoyl-ACP + acyl carrier protein + Carbon dioxide in the cytosol. 10-methyl-undecanoyl-ACPmalonyl-[acyl-carrier-protein] C-acyltransferase (decarboxylating) (EC 2.3.1.41), encoded by SPC_RS12725 and SPC_RS12705.
- 12-methyl-3-oxo-tridecanoyl-ACP + proton + Nicotinamide adenine dinucleotide phosphate - reduced <-> 12-methyl-3-hydroxy-tridecanoyl-ACP + Nicotinamide adenine dinucleotide phosphate in the cytosol. 12-methyl-3-oxo-tridecanoyl-ACPNADP+ oxidoreductase (EC 1.1.1.100), encoded by SPC_RS12715.
- 12-methyl-trans-tridec-2-enoyl-ACP + proton + Nicotinamide adenine dinucleotide - reduced -> 12-methyl-tridecanoyl-ACP + Nicotinamide adenine dinucleotide in the cytosol. 12-methyl-trans-tridec-2-enoyl-ACPNAD+ oxidoreductase (A-specific) (EC 1.3.1.9), encoded by SPC_RS10120.
- 12-methyl-tridecanoyl-ACP + proton + Malonyl-[acyl-carrier protein] -> 14-methyl-3-oxo-pentadecanoyl-ACP + acyl carrier protein + Carbon dioxide in the cytosol. 12-methyl-tridecanoyl-ACPmalonyl-[acyl-carrier-protein] C-acyltransferase (decarboxylating) (EC 2.3.1.41), encoded by SPC_RS12705 and SPC_RS12725.
- 14-methyl-3-oxo-pentadecanoyl-ACP + proton + Nicotinamide adenine dinucleotide phosphate - reduced <-> 14-methyl-3-hydroxy-pentadecanoyl-ACP + Nicotinamide adenine dinucleotide phosphate in the cytosol. 14-methyl-3-oxo-pentadecanoyl-ACPNADP+ oxidoreductase (EC 1.1.1.100), encoded by SPC_RS12715.
- 14-methyl-trans-pentadec-2-enoyl-ACP + proton + Nicotinamide adenine dinucleotide - reduced -> 14-methyl-pentadecanoyl-ACP + Nicotinamide adenine dinucleotide in the cytosol. 14-methyl-trans-pentadec-2-enoyl-ACPNAD+ oxidoreductase (A-specific) (EC 1.3.1.9), encoded by SPC_RS10120.
- 4-methyl-trans-pent-2-enoyl-ACP + proton + Nicotinamide adenine dinucleotide - reduced -> 4-methyl-pentanoyl-ACP + Nicotinamide adenine dinucleotide in the cytosol. 4-methyl-trans-pent-2-enoyl-ACPNAD+ oxidoreductase (A-specific) (EC 1.3.1.9), encoded by SPC_RS10120.
- 4-methyl-pentanoyl-ACP + proton + Malonyl-[acyl-carrier protein] -> 6-methyl-3-oxo-heptanoyl-ACP + acyl carrier protein + Carbon dioxide in the cytosol. 4-methyl-pentanoyl-ACPmalonyl-[acyl-carrier-protein] C-acyltransferase (decarboxylating) (EC 2.3.1.41), encoded by SPC_RS12705 and SPC_RS12725.
- 6-methyl-3-oxo-heptanoyl-ACP + proton + Nicotinamide adenine dinucleotide phosphate - reduced <-> 6-methyl-3-hydroxy-heptanoyl-ACP + Nicotinamide adenine dinucleotide phosphate in the cytosol. 6-methyl-3-oxo-heptanoyl-ACPNADP+ oxidoreductase (EC 1.1.1.100), encoded by SPC_RS12715.
- 6-methyl-trans-hept-2-enoyl-ACP + proton + Nicotinamide adenine dinucleotide - reduced -> 6-methyl-heptanoyl-ACP + Nicotinamide adenine dinucleotide in the cytosol. 6-methyl-trans-hept-2-enoyl-ACPNAD+ oxidoreductase (A-specific) (EC 1.3.1.9), encoded by SPC_RS10120.
- 6-methyl-heptanoyl-ACP + proton + Malonyl-[acyl-carrier protein] -> 8-methyl-3-oxo-nonanoyl-ACP + acyl carrier protein + Carbon dioxide in the cytosol. 6-methyl-heptanoyl-ACPmalonyl-[acyl-carrier-protein] C-acyltransferase (decarboxylating) (EC 2.3.1.41), encoded by SPC_RS12725 and SPC_RS12705.
- 8-methyl-3-oxo-nonanoyl-ACP + proton + Nicotinamide adenine dinucleotide phosphate - reduced <-> 8-methyl-3-hydroxy-nonanoyl-ACP + Nicotinamide adenine dinucleotide phosphate in the cytosol. 8-methyl-3-oxo-nonanoyl-ACPNADP+ oxidoreductase (EC 1.1.1.100), encoded by SPC_RS12715.
- 8-methyl-trans-non-2-enoyl-ACP + proton + Nicotinamide adenine dinucleotide - reduced -> 8-methyl-nonanoyl-ACP + Nicotinamide adenine dinucleotide in the cytosol. 8-methyl-trans-non-2-enoyl-ACPNAD+ oxidoreductase (A-specific) (EC 1.3.1.9), encoded by SPC_RS10120.
- 8-methyl-nonanoyl-ACP + proton + Malonyl-[acyl-carrier protein] -> 10-methyl-3-oxo-undecanoyl-ACP + acyl carrier protein + Carbon dioxide in the cytosol. 8-methyl-nonanoyl-ACPmalonyl-[acyl-carrier-protein] C-acyltransferase (decarboxylating) (EC 2.3.1.41), encoded by SPC_RS12705 and SPC_RS12725.
- 10-methyl-3-oxo-undecanoyl-ACP + proton + Nicotinamide adenine dinucleotide phosphate - reduced <-> 10-methyl-3-hydroxy-undecanoyl-ACP + Nicotinamide adenine dinucleotide phosphate in the cytosol. 10-methyl-3-oxo-undecanoyl-ACPNADP+ oxidoreductase (EC 1.1.1.100), encoded by SPC_RS12715.
- 2-Methylprop-2-enoyl-CoA + Water -> (S)-3-Hydroxyisobutyryl-CoA in the cytosol. 3-hydroxyacyl-CoA dehydratase (3-hydroxyisobutyryl-CoA) (EC 4.2.1.17), encoded by SPC_RS06615 or SPC_RS20365.
- 2-methylcrotonoyl-CoA(4-) + Water <-> (2S,3S)-3-hydroxy-2-methylbutanoyl-CoA(4-) in the cytosol. 2-Methylprop-2-enoyl-CoA (2-Methylbut-2-enoyl-CoA) (EC 4.2.1.17), encoded by SPC_RS20365 or SPC_RS06615.
- (2S,3S)-3-hydroxy-2-methylbutanoyl-CoA(4-) + Nicotinamide adenine dinucleotide <-> 2-methylacetoacetyl-CoA(4-) + proton + Nicotinamide adenine dinucleotide - reduced in the cytosol. 3-hydroxyacyl-CoA dehydrogenase (2-Methylacetoacetyl-CoA) (EC 1.1.1.35), encoded by (unknown gene and (SPC_RS20365 or SPC_RS06615)) or (SPC_RS20365 or SPC_RS06615).
- ATP + Coenzyme A + tetradecanoate (n-C14:0) -> AMP + Diphosphate + Tetradecanoyl-CoA (n-C14:0CoA) in the cytosol. Fatty-Acid- Coenzyme A Ligase (Tetradecanoate) (EC 6.2.1.3), encoded by WP_012664561.1 or SPC_RS09525.
- ATP + Coenzyme A + Hexadecanoate (n-C16:0) -> AMP + Palmitoyl-CoA (n-C16:0CoA) + Diphosphate in the cytosol. C160 Fatty Acid Activation (EC 6.2.1.3), encoded by SPC_RS09525 or WP_012664561.1.
- ATP + Coenzyme A + Hexadecenoate (n-C16:1) <-> AMP + Hexadecenoyl-CoA (n-C16:1CoA) + Diphosphate in the cytosol. Fatty-Acid- Coenzyme A Ligase (Hexadecenoate), encoded by WP_012664561.1 or SPC_RS09525.
- ATP + Coenzyme A + octadecanoate (n-C18:0) -> AMP + Diphosphate + Stearoyl-CoA (n-C18:0CoA) in the cytosol. C180 Fatty Acid Activation (EC 6.2.1.3), encoded by WP_012664561.1 or SPC_RS09525.
- ATP + Coenzyme A + octadecenoate (n-C18:1) -> AMP + Octadecenoyl-CoA (n-C18:1CoA) + Diphosphate in the cytosol. C181 Fatty Acid Activation (EC 6.2.1.3), encoded by SPC_RS09525 or WP_012664561.1.
- ATP + Coenzyme A + Fatty acid (Anteiso-C15:0) <-> fa4coa,Anteiso-C15:0 CoA Anteisopentadecanoyl-CoA + AMP + Diphosphate in the cytosol. fatty-acid--CoA ligase (ANTEISO15) (EC 6.2.1.3), encoded by WP_012664561.1 or SPC_RS09525.
- ATP + Coenzyme A + Fatty acid (Anteiso-C17:0) <-> fa12coa,Anteiso-C17:0 CoA Anteisoheptadecanoyl-CoA + AMP + Diphosphate in the cytosol. fatty-acid--CoA ligase (ANTEISO17) (EC 6.2.1.3), encoded by WP_012664561.1 or SPC_RS09525.
- ATP + Coenzyme A + Fatty acid (Iso-C14:0) <-> AMP + fa1coa,Iso-C14:0 CoA Isotetradecanoyl-CoA + Diphosphate in the cytosol. fatty-acid--CoA ligase (ISO14) (EC 6.2.1.3), encoded by SPC_RS09525 or WP_012664561.1.
- ATP + Coenzyme A + Fatty acid (Iso-C15:0) <-> AMP + fa3coa,Iso-C15:0 CoA Isopentadecanoyl-CoA + Diphosphate in the cytosol. fatty-acid--CoA ligase (ISO15) (EC 6.2.1.3), encoded by WP_012664561.1 or SPC_RS09525.
- ATP + Coenzyme A + Fatty acid (iso-C16:0) <-> AMP + fa6coa,Iso-C16:0 CoA Isohexadecanoyl-CoA + Diphosphate in the cytosol. fatty-acid--CoA ligase (ISO16) (EC 6.2.1.3), encoded by SPC_RS09525 or WP_012664561.1.
- ATP + Coenzyme A + Fatty acid (Iso-C17:0) <-> AMP + fa11coa, Iso-C17:0 CoA Isoheptadecanoyl-CoA + Diphosphate in the cytosol. fatty-acid--CoA ligase (ISO17) (EC 6.2.1.3), encoded by SPC_RS09525 or WP_012664561.1.
- Acetoacetyl-CoA + proton + Nicotinamide adenine dinucleotide - reduced <-> (S)-3-hydroxybutanoyl-CoA(4-) + Nicotinamide adenine dinucleotide in the cytosol. 3-hydroxyacyl-CoA dehydrogenase (acetoacetyl-CoA) (EC 1.1.1.35), encoded by (unknown gene and (SPC_RS06615 or SPC_RS20365)) or (SPC_RS06615 or SPC_RS20365).
- (S)-3-hydroxybutanoyl-CoA(4-) <-> crotonoyl-CoA(4-) + Water in the cytosol. 3-hydroxyacyl-CoA dehydratase (3-hydroxybutanoyl-CoA) (EC 4.2.1.17), encoded by SPC_RS06615 or SPC_RS20365.
- 3-Oxohexanoyl-CoA + proton + Nicotinamide adenine dinucleotide - reduced <-> (S)-3-Hydroxyhexanoyl-CoA + Nicotinamide adenine dinucleotide in the cytosol. 3-hydroxyacyl-CoA dehydrogenase (3-oxohexanoyl-CoA) (EC 1.1.1.35), encoded by (unknown gene and (SPC_RS06615 or SPC_RS20365)) or (SPC_RS20365 or SPC_RS06615).
- 3-Oxooctanoyl-CoA + proton + Nicotinamide adenine dinucleotide - reduced <-> (S)-3-Hydroxyoctanoyl-CoA + Nicotinamide adenine dinucleotide in the cytosol. 3-hydroxyacyl-CoA dehydrogenase (3-oxooctanoyl-CoA) (EC 1.1.1.35), encoded by ((SPC_RS20365 or SPC_RS06615) and unknown gene) or (SPC_RS06615 or SPC_RS20365).
- (S)-3-Hydroxyoctanoyl-CoA <-> Water + trans-Oct-2-enoyl-CoA in the cytosol. 3-hydroxyacyl-CoA dehydratase (3-hydroxyoctanoyl-CoA) (EC 4.2.1.17), encoded by SPC_RS20365 or SPC_RS06615.
- 3-Oxodecanoyl-CoA + proton + Nicotinamide adenine dinucleotide - reduced <-> (S)-3-Hydroxydecanoyl-CoA + Nicotinamide adenine dinucleotide in the cytosol. 3-hydroxyacyl-CoA dehydrogenase (3-oxodecanoyl-CoA) (EC 1.1.1.35), encoded by ((SPC_RS20365 or SPC_RS06615) and unknown gene) or (SPC_RS20365 or SPC_RS06615).
- (S)-3-Hydroxydecanoyl-CoA <-> trans-Dec-2-enoyl-CoA + Water in the cytosol. 3-hydroxyacyl-CoA dehydratase (3-hydroxydecanoyl-CoA) (EC 4.2.1.17), encoded by SPC_RS20365 or SPC_RS06615.
- 3-Oxododecanoyl-CoA + proton + Nicotinamide adenine dinucleotide - reduced <-> (S)-3-Hydroxydodecanoyl-CoA + Nicotinamide adenine dinucleotide in the cytosol. 3-hydroxyacyl-CoA dehydrogenase (3-oxododecanoyl-CoA) (EC 1.1.1.35), encoded by (unknown gene and (SPC_RS20365 or SPC_RS06615)) or (SPC_RS20365 or SPC_RS06615).
- (S)-3-Hydroxydodecanoyl-CoA <-> trans-Dodec-2-enoyl-CoA + Water in the cytosol. 3-hydroxyacyl-CoA dehydratase (3-hydroxydodecanoyl-CoA) (EC 4.2.1.17), encoded by SPC_RS20365 or SPC_RS06615.
- 3-Oxotetradecanoyl-CoA + proton + Nicotinamide adenine dinucleotide - reduced <-> (S)-3-Hydroxytetradecanoyl-CoA + Nicotinamide adenine dinucleotide in the cytosol. 3-hydroxyacyl-CoA dehydrogenase (3-oxotetradecanoyl-CoA) (EC 1.1.1.35), encoded by ((SPC_RS20365 or SPC_RS06615) and unknown gene) or (SPC_RS20365 or SPC_RS06615).
- (S)-3-Hydroxytetradecanoyl-CoA <-> Water + trans-Tetradec-2-enoyl-CoA in the cytosol. 3-hydroxyacyl-CoA dehydratase (3-hydroxytetradecanoyl-CoA) (EC 4.2.1.17), encoded by SPC_RS20365 or SPC_RS06615.
- 3-oxopalmitoyl-CoA(4-) + proton + Nicotinamide adenine dinucleotide - reduced <-> (S)-3-Hydroxyhexadecanoyl-CoA + Nicotinamide adenine dinucleotide in the cytosol. 3-hydroxyacyl-CoA dehydrogenase (3-oxohexadecanoyl-CoA) (EC 1.1.1.35), encoded by ((SPC_RS20365 or SPC_RS06615) and unknown gene) or (SPC_RS06615 or SPC_RS20365).
- (S)-3-Hydroxyhexadecanoyl-CoA <-> Water + trans-Hexadec-2-enoyl-CoA in the cytosol. 3-hydroxyacyl-CoA dehydratase (3-hydroxyhexadecanoyl-CoA) (EC 4.2.1.17), encoded by SPC_RS06615 or SPC_RS20365.
- (3S)-3-Hydroxyadipyl-CoA + Nicotinamide adenine dinucleotide -> proton + Nicotinamide adenine dinucleotide - reduced + 3-Oxoadipyl-CoA in the cytosol. 3-hydroxyadipyl-CoA dehydrogenase (NADH) (EC 1.1.1.35), encoded by ((SPC_RS06615 or SPC_RS20365) and unknown gene) or (SPC_RS06615 or SPC_RS20365).
- Acetyl-ACP + proton + Malonyl-[acyl-carrier protein] -> acyl carrier protein + Acetoacetyl-ACP + Carbon dioxide in the cytosol. beta-ketoacyl-ACP synthase (EC 2.3.1.41), encoded by (SPC_RS12705 and SPC_RS12725) or SPC_RS06665.
- Acetoacetyl-ACP + proton + Nicotinamide adenine dinucleotide phosphate - reduced <-> (3R)-3-Hydroxyacyl-[acyl-carrier protein] + Nicotinamide adenine dinucleotide phosphate in the cytosol. 3-oxoacyl-[acyl-carrier-protein] reductase (n-C4:0) (EC 1.1.1.100), encoded by SPC_RS12715.
- (3R)-3-Hydroxyacyl-[acyl-carrier protein] -> But-2-enoyl-[acyl-carrier protein] + Water in the cytosol. 3-hydroxyacyl-[acyl-carrier-protein] dehydratase (n-C4:0) (EC 4.2.1.59), no gene assigned.
- But-2-enoyl-[acyl-carrier protein] + proton + Nicotinamide adenine dinucleotide - reduced -> Butyryl-ACP (n-C4:0ACP) + Nicotinamide adenine dinucleotide in the cytosol. enoyl-[acyl-carrier-protein] reductase (NADH) (n-C4:0) (EC 1.3.1.9), encoded by SPC_RS10120.
- Butyryl-ACP (n-C4:0ACP) + proton + Malonyl-[acyl-carrier protein] -> 3-Oxohexanoyl-[acyl-carrier protein] + acyl carrier protein + Carbon dioxide in the cytosol. 3-oxoacyl-[acyl-carrier-protein] synthase (n-C6:0) (EC 2.3.1.41), encoded by (SPC_RS12705 and SPC_RS12725) or SPC_RS06665.
- 3-Oxohexanoyl-[acyl-carrier protein] + proton + Nicotinamide adenine dinucleotide phosphate - reduced <-> (R)-3-Hydroxyhexanoyl-[acyl-carrier protein] + Nicotinamide adenine dinucleotide phosphate in the cytosol. 3-oxoacyl-[acyl-carrier-protein] reductase (n-C6:0) (EC 1.1.1.100), encoded by SPC_RS12715.
- (R)-3-Hydroxyhexanoyl-[acyl-carrier protein] -> Water + trans-Hex-2-enoyl-[acyl-carrier protein] in the cytosol. 3-hydroxyacyl-[acyl-carrier-protein] dehydratase (n-C6:0) (EC 4.2.1.59), no gene assigned.
- proton + Nicotinamide adenine dinucleotide - reduced + trans-Hex-2-enoyl-[acyl-carrier protein] -> Hexanoyl-ACP (n-C6:0ACP) + Nicotinamide adenine dinucleotide in the cytosol. enoyl-[acyl-carrier-protein] reductase (NADH) (n-C6:0) (EC 1.3.1.9), encoded by SPC_RS10120.
- proton + Hexanoyl-ACP (n-C6:0ACP) + Malonyl-[acyl-carrier protein] -> 3-Oxooctanoyl-[acyl-carrier protein] + acyl carrier protein + Carbon dioxide in the cytosol. 3-oxoacyl-[acyl-carrier-protein] synthase (n-C8:0) (EC 2.3.1.41), encoded by (SPC_RS12705 and SPC_RS12725) or SPC_RS06665.
- 3-Oxooctanoyl-[acyl-carrier protein] + proton + Nicotinamide adenine dinucleotide phosphate - reduced <-> (R)-3-Hydroxyoctanoyl-[acyl-carrier protein] + Nicotinamide adenine dinucleotide phosphate in the cytosol. 3-oxoacyl-[acyl-carrier-protein] reductase (n-C8:0) (EC 1.1.1.100), encoded by SPC_RS12715.
- (R)-3-Hydroxyoctanoyl-[acyl-carrier protein] -> Water + trans-Oct-2-enoyl-[acyl-carrier protein] in the cytosol. 3-hydroxyacyl-[acyl-carrier-protein] dehydratase (n-C8:0) (EC 4.2.1.59), no gene assigned.
- proton + Nicotinamide adenine dinucleotide - reduced + trans-Oct-2-enoyl-[acyl-carrier protein] -> Nicotinamide adenine dinucleotide + Octanoyl-ACP (n-C8:0ACP) in the cytosol. enoyl-[acyl-carrier-protein] reductase (NADH) (n-C8:0) (EC 1.3.1.9), encoded by SPC_RS10120.
- proton + Malonyl-[acyl-carrier protein] + Octanoyl-ACP (n-C8:0ACP) -> 3-Oxodecanoyl-[acyl-carrier protein] + acyl carrier protein + Carbon dioxide in the cytosol. 3-oxoacyl-[acyl-carrier-protein] synthase (n-C10:0) (EC 2.3.1.41), encoded by (SPC_RS12725 and SPC_RS12705) or SPC_RS06665.
- 3-Oxodecanoyl-[acyl-carrier protein] + proton + Nicotinamide adenine dinucleotide phosphate - reduced <-> (R)-3-Hydroxydecanoyl-[acyl-carrier protein] + Nicotinamide adenine dinucleotide phosphate in the cytosol. 3-oxoacyl-[acyl-carrier-protein] reductase (n-C10:0) (EC 1.1.1.100), encoded by SPC_RS12715.
- (R)-3-Hydroxydecanoyl-[acyl-carrier protein] -> Water + trans-Dec-2-enoyl-[acyl-carrier protein] in the cytosol. 3-hydroxyacyl-[acyl-carrier-protein] dehydratase (n-C10:0) (EC 4.2.1.59), no gene assigned.
- proton + Nicotinamide adenine dinucleotide - reduced + trans-Dec-2-enoyl-[acyl-carrier protein] -> Decanoyl-ACP (n-C10:0ACP) + Nicotinamide adenine dinucleotide in the cytosol. enoyl-[acyl-carrier-protein] reductase (NADH) (n-C10:0) (EC 1.3.1.9), encoded by SPC_RS10120.
- Decanoyl-ACP (n-C10:0ACP) + proton + Malonyl-[acyl-carrier protein] -> 3-Oxododecanoyl-[acyl-carrier protein] + acyl carrier protein + Carbon dioxide in the cytosol. 3-oxoacyl-[acyl-carrier-protein] synthase (n-C12:0) (EC 2.3.1.41), encoded by (SPC_RS12705 and SPC_RS12725) or SPC_RS06665.
- 3-Oxododecanoyl-[acyl-carrier protein] + proton + Nicotinamide adenine dinucleotide phosphate - reduced <-> (R)-3-Hydroxydodecanoyl-[acyl-carrier protein] + Nicotinamide adenine dinucleotide phosphate in the cytosol. 3-oxoacyl-[acyl-carrier-protein] reductase (n-C12:0) (EC 1.1.1.100), encoded by SPC_RS12715.
- (R)-3-Hydroxydodecanoyl-[acyl-carrier protein] -> Water + trans-Dodec-2-enoyl-[acyl-carrier protein] in the cytosol. 3-hydroxyacyl-[acyl-carrier-protein] dehydratase (n-C12:0) (EC 4.2.1.59), no gene assigned.
- proton + Nicotinamide adenine dinucleotide - reduced + trans-Dodec-2-enoyl-[acyl-carrier protein] -> Dodecanoyl-ACP (n-C12:0ACP) + Nicotinamide adenine dinucleotide in the cytosol. enoyl-[acyl-carrier-protein] reductase (NADH) (n-C12:0) (EC 1.3.1.9), encoded by SPC_RS10120.
- Dodecanoyl-ACP (n-C12:0ACP) + proton + Malonyl-[acyl-carrier protein] -> 3-Oxotetradecanoyl-[acyl-carrier protein] + acyl carrier protein + Carbon dioxide in the cytosol. 3-oxoacyl-[acyl-carrier-protein] synthase (n-C14:0) (EC 2.3.1.41), encoded by (SPC_RS12705 and SPC_RS12725) or SPC_RS06665.
- 3-Oxotetradecanoyl-[acyl-carrier protein] + proton + Nicotinamide adenine dinucleotide phosphate - reduced <-> (R)-3-Hydroxytetradecanoyl-[acyl-carrier protein] + Nicotinamide adenine dinucleotide phosphate in the cytosol. 3-oxoacyl-[acyl-carrier-protein] reductase (n-C14:0) (EC 1.1.1.100), encoded by SPC_RS12715.
- (R)-3-Hydroxytetradecanoyl-[acyl-carrier protein] -> Water + trans-Tetradec-2-enoyl-[acyl-carrier protein] in the cytosol. 3-hydroxyacyl-[acyl-carrier-protein] dehydratase (n-C14:0) (EC 4.2.1.59), no gene assigned.
- proton + Nicotinamide adenine dinucleotide - reduced + trans-Tetradec-2-enoyl-[acyl-carrier protein] -> Myristoyl-ACP (n-C14:0ACP) + Nicotinamide adenine dinucleotide in the cytosol. enoyl-[acyl-carrier-protein] reductase (NADH) (n-C14:0) (EC 1.3.1.9), encoded by SPC_RS10120.
- proton + Malonyl-[acyl-carrier protein] + Myristoyl-ACP (n-C14:0ACP) -> 3-Oxohexadecanoyl-[acyl-carrier protein] + acyl carrier protein + Carbon dioxide in the cytosol. 3-oxoacyl-[acyl-carrier-protein] synthase (n-C16:0) (EC 2.3.1.41), encoded by (SPC_RS12725 and SPC_RS12705) or SPC_RS06665.
- 3-Oxohexadecanoyl-[acyl-carrier protein] + proton + Nicotinamide adenine dinucleotide phosphate - reduced <-> R-3-hydroxypalmitoyl-[acyl-carrier protein] + Nicotinamide adenine dinucleotide phosphate in the cytosol. 3-oxoacyl-[acyl-carrier-protein] reductase (n-C16:0) (EC 1.1.1.100), encoded by SPC_RS12715.
- R-3-hydroxypalmitoyl-[acyl-carrier protein] -> Water + trans-Hexadec-2-enoyl-[acyl-carrier protein] in the cytosol. 3-hydroxyacyl-[acyl-carrier-protein] dehydratase (n-C16:0) (EC 4.2.1.59), no gene assigned.
- proton + Nicotinamide adenine dinucleotide - reduced + trans-Hexadec-2-enoyl-[acyl-carrier protein] -> Nicotinamide adenine dinucleotide + Palmitoyl-ACP (n-C16:0ACP) in the cytosol. enoyl-[acyl-carrier-protein] reductase (NADH) (n-C16:0) (EC 1.3.1.9), encoded by SPC_RS10120.
- proton + Malonyl-[acyl-carrier protein] + Palmitoyl-ACP (n-C16:0ACP) -> 3-Oxooctadecanoyl-[acyl-carrier protein] + acyl carrier protein + Carbon dioxide in the cytosol. 3-oxoacyl-[acyl-carrier-protein] synthase (n-C18:0) (EC 2.3.1.41), encoded by SPC_RS12725 and SPC_RS12705.
- 3-Oxooctadecanoyl-[acyl-carrier protein] + proton + Nicotinamide adenine dinucleotide phosphate - reduced <-> (R)-3-Hydroxyoctadecanoyl-[acyl-carrier protein] + Nicotinamide adenine dinucleotide phosphate in the cytosol. 3-oxoacyl-[acyl-carrier-protein] reductase (n-C18:0) (EC 1.1.1.100), encoded by SPC_RS12715.
- (R)-3-Hydroxyoctadecanoyl-[acyl-carrier protein] -> Water + trans-octadec-2-enoyl-[acyl-carrier protein] in the cytosol. 3-hydroxyacyl-[acyl-carrier-protein] dehydratase (n-C18:0) (EC 4.2.1.59), no gene assigned.
- proton + Nicotinamide adenine dinucleotide - reduced + trans-octadec-2-enoyl-[acyl-carrier protein] -> Nicotinamide adenine dinucleotide + Octadecanoyl-ACP (n-C18:0ACP) in the cytosol. enoyl-[acyl-carrier-protein] reductase (NADH) (n-C18:0) (EC 1.3.1.9), encoded by SPC_RS10120.
- docosanoylcoa + Water <-> Coenzyme A + Behenic acid + proton in the cytosol. Palmitoyl Coenzyme A Hydrolase, encoded by WP_000425482.1 or SPC_RS07555.
- Water + tetracosanoyl-CoA (n-C24:0CoA) <-> Coenzyme A + proton + lignocerate in the cytosol. Palmitoyl Coenzyme A Hydrolase (EC 3.1.2.2), encoded by SPC_RS07555 or WP_000425482.1.
- Water + nervonyl coenzyme A <-> Coenzyme A + proton + nervonate in the cytosol. RE3237, encoded by SPC_RS07555 or WP_000425482.1.
- 11-cis-eicosenoyl-CoA + Water <-> Eicosenoic acid + Coenzyme A + proton in the cytosol. RE3238, encoded by WP_000425482.1 or SPC_RS07555.
- cis-13-docosenoyl-CoA + Water <-> Coenzyme A + docosenoic acid (C22:1) + proton in the cytosol. RE3239, encoded by WP_000425482.1 or SPC_RS07555.

Genes: SPC_RS12715, SPC_RS12725, SPC_RS12705, SPC_RS06665, SPC_RS10120, SPC_RS06615, SPC_RS20365, WP_012664561.1, SPC_RS09525, WP_000425482.1, SPC_RS07555

Subsystem: Fatty acid synthesis